AGORA2 Streptococcus mutans UA159: Drug metabolism
Organism: Streptococcus mutans UA159
4 reactions and 2 genes.

- Chloramphenicol + H+ + NADPH <-> H2O + NADP+ + Nitrosochloramphenicol in the cytosol. Chloramphenicol Microbiota nitroreduction, encoded by 210007.7.301.peg.
- Clonazepam + 3 H+ + 3 NADPH <-> 7-Aminoclonazepam + 2 H2O + 3 NADP+ in the cytosol. Clonazepam Microbiota nitroreduction, encoded by 210007.7.301.peg.
- Gemcitabine + H2O + H+ -> 2,2-Difluorodeoxyuridine + Ammonium in the cytosol. Cytidine Deaminase (Gemcitabine), encoded by 210007.7.1005.peg.
- 3 H+ + 3 NADPH + Nitrazepam, Benzalin, Neozepam <-> 7-Amino Nitrozepam + 2 H2O + 3 NADP+ in the cytosol. Nitrazepam Microbiota nitroreduction, encoded by 210007.7.301.peg.

Genes: 210007.7.301.peg, 210007.7.1005.peg